A KEGG organism pathway
Organism: Prochlorococcus marinus NATL1A (Prokaryotes > Bacteria > Cyanobacteriota > Prochlorococcus)
The steps and any description are KEGG's general ones. This genome's genes are matched to them by orthology.

## Reaction sequence 1
1) Sulfate <=> Adenylyl sulfate. ATP + Sulfate <=> Diphosphate + Adenylyl sulfate (R00529, EC 2.7.7.4). Catalysed by sulfate adenylyltransferase: met3 (NATL1_03071).
2) Adenylyl sulfate => 3'-Phosphoadenylyl sulfate. ATP + Adenylyl sulfate <=> ADP + 3'-Phosphoadenylyl sulfate (R00509, EC 2.7.1.25). Catalysed by adenylylsulfate kinase: cysC (NATL1_02401).
3) 3'-Phosphoadenylyl sulfate => Sulfite. Thioredoxin + 3'-Phosphoadenylyl sulfate <=> Thioredoxin disulfide + Sulfite + Adenosine 3',5'-bisphosphate (R02021, EC 1.8.4.8). Catalysed by phosphoadenosine phosphosulfate reductase: cysH (NATL1_01461).
4) Sulfite <=> Hydrogen sulfide. Hydrogen sulfide + 6 Oxidized ferredoxin + 3 H2O <=> Sulfite + 6 Reduced ferredoxin + 6 H+ (R00859, EC 1.8.7.1). Catalysed by sulfite reductase (ferredoxin): sir (NATL1_07941).

## Reaction sequence 2
1) L-Serine => O-Acetyl-L-serine. L-Serine + Acetyl-CoA <=> O-Acetyl-L-serine + CoA (R00586, EC 2.3.1.30). Catalysed by serine O-acetyltransferase: cysE (NATL1_20921).
2) O-Acetyl-L-serine + Hydrogen sulfide => L-Cysteine. O-Acetyl-L-serine + Hydrogen sulfide <=> L-Cysteine + Acetate (R00897, EC 2.5.1.47). Catalysed by cysteine synthase: NATL1_01951, NATL1_04581.

## Further reactions
* Sulfate <=> Adenylyl sulfate. ADP + Sulfate <=> Orthophosphate + Adenylyl sulfate (R00530, EC 2.7.7.5). Catalysed by sulfate adenylyltransferase (ADP) / ATP adenylyltransferase: apa2 (NATL1_10081).
* 3'-Phosphoadenylyl sulfate => Adenylyl sulfate. 3'-Phosphoadenylyl sulfate + H2O <=> Adenylyl sulfate + Orthophosphate (R00508, EC 3.1.3.7). Catalysed by 3'(2'), 5'-bisphosphate nucleotidase: cysQ (NATL1_16661).
* O-Succinyl-L-homoserine + Hydrogen sulfide => Succinate + L-Homocysteine. O-Succinyl-L-homoserine + Hydrogen sulfide <=> L-Homocysteine + Succinate (R01288, EC 2.5.1.48). Catalysed by cystathionine gamma-synthase: NATL1_04591.
* L-Homoserine => O-Succinyl-L-homoserine. Succinyl-CoA + L-Homoserine <=> CoA + O-Succinyl-L-homoserine (R01777, EC 2.3.1.46). Catalysed by homoserine O-succinyltransferase/O-acetyltransferase: metA (NATL1_07081).

The pathway described above: Sulfur metabolism - Prochlorococcus marinus NATL1A
KEGG pathway pme00920
Class: Metabolism > Energy metabolism

## Modules complete in this genome
* Cysteine biosynthesis, serine => cysteine (M00021)
* Assimilatory sulfate reduction, sulfate => H2S (M00176)
